Arginine and proline metabolism in an organism or community that the file does not name
Subsystem of new_model_add_3 (marichards/methanococcus), a genome-scale metabolic model of an organism or community that the file does not name. It holds 10 reactions and 7 genes.
The model file names no subsystems; reactions are grouped by the subsystem or pathway that their identifiers have in BiGG, VMH, KEGG or MetaCyc, so a group may be only a fragment of its pathway.

1. N2-Acetyl-L-ornithine:2-oxoglutarate aminotransferase, EC 2.6.1.11
   2-Oxoglutarate + N-Acetylornithine ⇌ L-Glutamate + 2-Acetamido-5-oxopentanoate  (cytosol)
   Genes: fig|267377.1.peg.1101

2. Acetyl-CoA:L-glutamate N-acetyltransferase, EC 2.3.1.1
   Acetyl-CoA + L-Glutamate → H + CoA + N-Acetyl-L-glutamate  (cytosol)
   Genes: fig|267377.1.peg.897

3. N2-Acetyl-L-ornithine:L-glutamate N-acetyltransferase, EC 2.3.1.35
   L-Glutamate + N-Acetylornithine ⇌ N-Acetyl-L-glutamate + Ornithine  (cytosol)
   Genes: fig|267377.1.peg.897

4. ATP:N-acetyl-L-glutamate 5-phosphotransferase, EC 2.7.2.8
   H + ATP + N-Acetyl-L-glutamate ⇌ ADP + n-acetylglutamyl-phosphate  (cytosol)
   Genes: fig|267377.1.peg.63

5. N-Acetyl-L-glutamate-5-semialdehyde:NADP+ 5-oxidoreductase, EC 1.2.1.38
   NADPH + n-acetylglutamyl-phosphate → NADP + Phosphate + 2-Acetamido-5-oxopentanoate  (cytosol)
   Genes: fig|267377.1.peg.116

6. Carbamoyl-phosphate:L-ornithine carbamoyltransferase, EC 2.1.3.3
   Carbamoylphosphate + Ornithine → 2 H + Phosphate + Citrulline  (cytosol)
   Genes: fig|267377.1.peg.553

7. N2-Acetyl-L-ornithine amidohydrolase, EC 3.5.1.14, 3.5.1.16
   H2O + N-Acetylornithine ⇌ Acetate + Ornithine  (cytosol)
   Genes: fig|267377.1.peg.1398

8. L-Ornithine carboxy-lyase, EC 4.1.1.17
   H + Ornithine → CO2 + Putrescine  (cytosol)
   Genes: unknown gene

9. L-Ornithine ammonia-lyase(cyclizing), EC 4.3.1.12
   Ornithine → H + NH3 + L-Proline  (cytosol)
   Genes: unknown gene

10. Agmatine amidinohydrolase, EC 3.5.3.11
   H2O + Agmatine → Putrescine + Urea  (cytosol)
   Genes: fig|267377.1.peg.1585